AGORA2 Propionibacterium acnes KPA171202: Phenylalanine metabolism
Organism: Propionibacterium acnes KPA171202
14 reactions and 14 genes.
Reactions are grouped by the subsystem they have in other AGORA2 strains.

- D-Erythrose 4-phosphate + H2O + Phosphoenolpyruvate -> 2-Dehydro-3-deoxy-D-arabino-heptonate 7-phosphate + phosphate in the cytoplasm. 3-deoxy-D-arabino-heptulosonate 7-phosphate synthetase (EC 4.1.2.15), encoded by g.580.peg.2367. MetaNetX MNXR1486.
- 2-Dehydro-3-deoxy-D-arabino-heptonate 7-phosphate -> 3-Dehydroquinate + phosphate in the cytoplasm. 3-dehydroquinate synthase (EC 4.2.3.4), encoded by g.580.peg.533. MetaNetX MNXR1594.
- 3-Dehydroquinate -> 3-Dehydroshikimate + H2O in the cytoplasm. 3-dehydroquinate dehydratase, irreversible (EC 4.2.1.10), encoded by g.580.peg.882. MetaNetX MNXR55233.
- 3-Dehydroshikimate + H+ + NADPH <-> NADP+ + Shikimate in the cytoplasm. shikimate dehydrogenase (EC 1.1.1.25), encoded by g.580.peg.140. MetaNetX MNXR55917.
- ATP + Shikimate -> ADP + H+ + Shikimate 5-phosphate in the cytoplasm. shikimate kinase (EC 2.7.1.71), encoded by 267747.3.1219_1.peg. MetaNetX MNXR4842.
- Phosphoenolpyruvate + Shikimate 5-phosphate <-> 5-O-(1-Carboxyvinyl)-3-phosphoshikimate + phosphate in the cytoplasm. 3-phosphoshikimate 1-carboxyvinyltransferase (EC 2.5.1.19), encoded by 267747.3.1305.peg. MetaNetX MNXR4464.
- 5-O-(1-Carboxyvinyl)-3-phosphoshikimate -> chorismate + phosphate in the cytoplasm. chorismate synthase (EC 4.2.3.5), encoded by 267747.3.1218.peg. MetaNetX MNXR1160.
- chorismate -> Prephenate in the cytoplasm. chorismate mutase (EC 5.4.99.5), encoded by 267747.3.1824_10.peg. MetaNetX MNXR1159.
- L-Arogenate + Oxaloacetate <-> L-aspartate + Prephenate in the cytoplasm. L-arogenate:2-oxoglutarate aminotransferase (EC 2.6.1.57), encoded by 267747.3.1189_20.peg or 267747.3.33_17.peg or 267747.3.907_21.peg. MetaNetX MNXR8691.
- H+ + Prephenate -> CO2 + H2O + keto-phenylpyruvate in the cytoplasm. prephenate dehydratase (EC 4.2.1.51), encoded by 267747.3.2282_13.peg. MetaNetX MNXR4404.
- 2-Oxoglutarate + L-phenylalanine <-> L-glutamate + keto-phenylpyruvate in the cytoplasm. Phenylalanine Transaminase (EC 2.6.1.1, 2.6.1.42, 2.6.1.5, 2.6.1.57, 2.6.1.58, 2.6.1.9), encoded by 267747.3.1189_20.peg or 267747.3.33_17.peg or 267747.3.907_21.peg. Rhea 25155; KEGG R00694; MetaNetX MNXR102631.
- O2 + keto-phenylpyruvate -> 2-Hydroxyphenylacetate + CO2 in the cytoplasm. Phenylpyruvate:Oxygen Oxidoreductase (Hydroxylating, Decarboxylating) (EC 1.13.11.27), encoded by g.580.peg.1266 or g.580.peg.1266. Rhea 31110; KEGG R01372; MetaNetX MNXR103126.
- H2O + 2-Hydroxy-6-oxonona-2,4-diene-1,9-dioate -> H+ + 2-Oxopent-4-enoate + Succinate in the cytoplasm. 2-hydroxy-6-ketonona-2,4-dienedioic acid hydrolase (EC 3.7.1.-), encoded by g.580.peg.1460. MetaNetX MNXR71753.
- H2O + 2-hydroxy-6-ketononatrienedioate -> Fumarate + H+ + 2-Oxopent-4-enoate in the cytoplasm. 2-hydroxy-6-ketononotrienedioate hydrolase (EC 3.7.1.14), encoded by g.580.peg.1460. MetaNetX MNXR79300.

Genes: 267747.3.1824_10.peg, 267747.3.1218.peg, g.580.peg.2367, g.580.peg.533, g.580.peg.882, g.580.peg.1460, 267747.3.1189_20.peg, 267747.3.33_17.peg, 267747.3.907_21.peg, 267747.3.2282_13.peg, g.580.peg.1266, 267747.3.1305.peg, g.580.peg.140, 267747.3.1219_1.peg